# Phosphatidylethanolamine Biosynthesis PE(18:4(6Z,9Z,12Z,15Z)/16:1(9Z)) (SMP0131423)

Organism: Mus musculus
Category: Metabolite Pathway / Metabolic

## Description
Phosphatidylethanolamines (PE) are a class of phospholipids that incorporate a phosphoric acid headgroup into a diacylglycerol backbone. They are the second most abundant phospholipid in eukaryotic cell membranes, and contrary to phosphatidylcholine, it is concentrated with phosphatidylserine in the cell membrane's inner leaflet. In Homo sapiens, there exist two phosphatidylethanolamine biosynthesis pathways. In the visualization, all enzymes that are dark green in colour are membrane-localized. The first pathway synthesizes phosphatidylethanolamine from ethanolamine via the Kennedy pathway. First, the cytosol-localized enzyme choline/ethanolamine kinase catalyzes the conversion of choline into phosphocholine. Second, choline-phosphate cytidylyltransferase, localized to the endoplasmic reticulum membrane, catalyzes the conversion of phosphocholine to CDP-choline. Last, choline/ethanolaminephosphotransferase catalyzes phosphatidylcholine biosynthesis from CDP-choline. It requires either magnesium or manganese ions as cofactors. Phosphatidylethanolamine is also synthesized from phosphatidylserine at the mitochondrial inner membrane by phosphatidylserine decarboxylase. Phosphatidylserine, itself, is synthesized using a base-exchange reaction with phosphatidylcholine. This reaction is catalyzed by phosphatidylserine synthase which is located in the endoplasmic reticulum membrane.

## Reactions among these elements
1. Ethanolamine + Adenosine triphosphate => O-Phosphoethanolamine + Adenosine diphosphate + Hydrogen Ion; enzyme: Choline/ethanolamine kinase (Chka)
2. Cytidine triphosphate + O-Phosphoethanolamine => Pyrophosphate + CDP-ethanolamine; enzyme: Ethanolamine-phosphate cytidylyltransferase (Pcyt2)
3. CDP-ethanolamine + DG(18:4(6Z,9Z,12Z,15Z)/16:1(9Z)/0:0) => Cytidine monophosphate + PE(18:4(6Z,9Z,12Z,15Z)/16:1(9Z)); enzyme: Choline/ethanolaminephosphotransferase
4. PC(18:4(6Z,9Z,12Z,15Z)/16:1(9Z)) + L-Serine => Choline + PS(18:4(6Z,9Z,12Z,15Z)/16:1(9Z)); enzyme: Phosphatidylserine synthase
5. PS(18:4(6Z,9Z,12Z,15Z)/16:1(9Z)) => PE(18:4(6Z,9Z,12Z,15Z)/16:1(9Z)) + Carbon dioxide; enzyme: Phosphatidylserine decarboxylase

## Proteins
Ethanolamine-phosphate cytidylyltransferase (Pcyt2, Q922E4)

## Metabolites
Adenosine diphosphate; Adenosine triphosphate; Carbon dioxide; CDP-ethanolamine; Choline; Cytidine monophosphate; Cytidine triphosphate; DG(18:4(6Z,9Z,12Z,15Z)/16:1(9Z)/0:0); Ethanolamine; Hydrogen Ion; L-Serine; O-Phosphoethanolamine; PC(18:4(6Z,9Z,12Z,15Z)/16:1(9Z)); PE(18:4(6Z,9Z,12Z,15Z)/16:1(9Z)); Phosphatidylcholine; PS(18:4(6Z,9Z,12Z,15Z)/16:1(9Z)); Pyrophosphate

## References
PMID 9714798, PMID 10706593, PMID 19468303, PMID 15489334, PMID 21183079, PMID 9516423